Pichia pastoris genome-scale metabolic model (EricAntonGarcia/AlgorithmsRPP): Amino sugar and nucleotide sugar metabolism
Organism: Komagataella pastoris
10 reactions and 14 genes.

1. glucosamine-6-phosphate deaminase (G6PDA), EC 3.5.99.6
   H2O + d-glucosamine 6-phosphate → ammonium + d-fructose 6-phosphate  (cytosol)
   Genes: PAS_chr2-1_0626

2. NADH:ferricytochrome-b5 oxidoreductase (FCYTB5R), EC 1.6.2.2
   NADH + 2 ferricytochrome b5 → h+ + nad+ + 2 ferrocytochrome b5  (cytosol)
   Genes: PAS_chr4_0149 or PAS_chr2-1_0199

3. chitin deacetylase (CHTNDAe), EC 3.5.1.41
   H2O + chitin (monomer) → chitosan + acetate  (extracellular space)
   Genes: PAS_chr1-1_0103

4. UTP:1-Phospho-alpha-D-galacturonate uridylyltransferase (GALURUT), EC 2.7.7.-
   diphosphate + udp-d-galacturonate ⇌ h+ + UTP + 1-phospho-alpha-d-galacturonate  (cytosol)
   Genes: PAS_chr2-1_0512

5. UDP-N-acetylglucosamine diphosphorylase (UDPACGLP), EC 2.7.7.23
   h+ + UTP + n-acetyl-d-glucosamine 1-phosphate ⇌ diphosphate + udp-n-acetyl-d-glucosamine  (cytosol)
   Genes: PAS_chr3_0676

6. chitin synthase (CHTNS), EC 2.4.1.16
   udp-n-acetyl-d-glucosamine → h+ + UDP + chitin (monomer)  (cytosol)
   Genes: PAS_chr1-1_0393 or PAS_chr2-2_0094 or PAS_chr2-1_0065

7. chitinase (CHTNASE), EC 3.2.1.14
   H2O + chitin (monomer) → n-acetyl-d-glucosamine  (cytosol)
   Genes: PAS_chr3_0107

8. tRNA-dihydrouridine synthase (TRNADHUS), EC 1.-.-.-
   h+ + NADPH + uridine → NADP+ + 3,4-dihydrouridine  (cytosol)
   Genes: PAS_chr1-4_0247 or PAS_FragB_0019

9. N-acetylglucosamine-6-phosphate synthase (ACGAM6PS), EC 2.3.1.4
   acetyl-coa + d-glucosamine 6-phosphate ⇌ h+ + CoA + n-acetyl-d-glucosamine 6-phosphate  (cytosol)
   Genes: PAS_chr4_0060

10. phosphoacetylglucosamine mutase (ACGAMPM), EC 5.4.2.3
   n-acetyl-d-glucosamine 6-phosphate ⇌ n-acetyl-d-glucosamine 1-phosphate  (cytosol)
   Genes: PAS_chr1-1_0067